A KEGG organism pathway
Organism: Aeromonas veronii TH0426 (Prokaryotes > Bacteria > other Gammaproteobacteria > Aeromonas)
The steps and any description are KEGG's general ones. This genome's genes are matched to them by orthology.

[Reaction sequence 1]
(1) Pantothenate => D-4'-Phosphopantothenate. ATP + Pantothenate <=> ADP + D-4'-Phosphopantothenate (R03018, EC 2.7.1.33). Catalysed by type I pantothenate kinase: AMS64_21795.
(2) D-4'-Phosphopantothenate => (R)-4'-Phosphopantothenoyl-L-cysteine. CTP + D-4'-Phosphopantothenate + L-Cysteine <=> CMP + Diphosphate + (R)-4'-Phosphopantothenoyl-L-cysteine (R04231, EC 6.3.2.5). Catalysed by phosphopantothenoylcysteine decarboxylase / phosphopantothenate---cysteine ligase: AMS64_01150.
(3) (R)-4'-Phosphopantothenoyl-L-cysteine => Pantetheine 4'-phosphate. (R)-4'-Phosphopantothenoyl-L-cysteine <=> Pantetheine 4'-phosphate + CO2 (R03269, EC 4.1.1.36). Catalysed by phosphopantothenoylcysteine decarboxylase / phosphopantothenate---cysteine ligase: AMS64_01150.
(4) Pantetheine 4'-phosphate <=> Dephospho-CoA. ATP + Pantetheine 4'-phosphate <=> Diphosphate + Dephospho-CoA (R03035, EC 2.7.7.3). Catalysed by pantetheine-phosphate adenylyltransferase: AMS64_01185.
(5) Dephospho-CoA => CoA. ATP + Dephospho-CoA <=> ADP + CoA (R00130, EC 2.7.1.24). Catalysed by dephospho-CoA kinase: coaE (AMS64_03305).

[Reaction sequence 2 (genes listed for only part of it)]
(1) L-Valine <=> 3-Methyl-2-oxobutanoic acid. L-Valine + 2-Oxoglutarate <=> 3-Methyl-2-oxobutanoic acid + L-Glutamate (R01214, EC 2.6.1.42). Catalysed by branched-chain amino acid aminotransferase: AMS64_22485.
(2) 3-Methyl-2-oxobutanoic acid => 2-Dehydropantoate. 5,10-Methylenetetrahydrofolate + 3-Methyl-2-oxobutanoic acid + H2O <=> Tetrahydrofolate + 2-Dehydropantoate (R01226, EC 2.1.2.11). Catalysed by 3-methyl-2-oxobutanoate hydroxymethyltransferase: panB (AMS64_04830).
(3) 2-Dehydropantoate <=> (R)-Pantoate. (R)-Pantoate + NADP+ <=> 2-Dehydropantoate + NADPH + H+ (R02472, EC 1.1.1.169). Catalysed by 2-dehydropantoate 2-reductase: AMS64_18200.
(4) New starting compound: L-Aspartate => beta-Alanine. Reaction R00489. No gene is listed for this step.
(5) (R)-Pantoate + beta-Alanine => Pantothenate. ATP + (R)-Pantoate + beta-Alanine <=> AMP + Diphosphate + Pantothenate (R02473, EC 6.3.2.1). Catalysed by pantoate--beta-alanine ligase: panC (AMS64_04835).

[Further reactions]
- Pantetheine 4'-phosphate <=> Dephospho-CoA. Dephospho-CoA + H2O <=> Pantetheine 4'-phosphate + AMP (R03036, EC 3.6.1.9). Catalysed by nucleoside triphosphate diphosphatase: mazG (AMS64_04960).
- CoA + Apo-[acyl-carrier protein] => Acyl-carrier protein + Adenosine 3',5'-bisphosphate. CoA + Apo-[acyl-carrier protein] <=> Adenosine 3',5'-bisphosphate + Acyl-carrier protein (R01625, EC 2.7.8.-). Catalysed by 4'-phosphopantetheinyl transferase: AMS64_13200.
- Acyl-carrier protein => Pantetheine 4'-phosphate + Apo-[acyl-carrier protein]. Acyl-carrier protein + H2O <=> Pantetheine 4'-phosphate + Apo-[acyl-carrier protein] (R01623, EC 3.1.4.14). Catalysed by acyl carrier protein phosphodiesterase: AMS64_14735.
- Pyruvate => (S)-2-Acetolactate. (S)-2-Acetolactate + CO2 <=> 2 Pyruvate (R00226, EC 2.2.1.6). Catalysed by acetolactate synthase I/II/III large subunit: AMS64_17810, AMS64_22495, AMS64_19665; acetolactate synthase I/III small subunit: ilvH (AMS64_19660); acetolactate synthase II small subunit: AMS64_22490.
- (S)-2-Acetolactate => (R)-2,3-Dihydroxy-3-methylbutanoate. (R)-2,3-Dihydroxy-3-methylbutanoate + NADP+ <=> (S)-2-Acetolactate + NADPH + H+ (R04439, EC 1.1.1.86). Catalysed by ketol-acid reductoisomerase: AMS64_01010.
- (R)-2,3-Dihydroxy-3-methylbutanoate => 3-Methyl-2-oxobutanoic acid. (R)-2,3-Dihydroxy-3-methylbutanoate <=> 3-Methyl-2-oxobutanoic acid + H2O (R04441, EC 4.2.1.9). Catalysed by dihydroxy-acid dehydratase: AMS64_22480.
- 5,6-Dihydrouracil => 3-Ureidopropionate. 5,6-Dihydrouracil + H2O <=> 3-Ureidopropionate (R02269, EC 3.5.2.2). Catalysed by dihydropyrimidinase: AMS64_08950.
- Pantetheine => Pantetheine 4'-phosphate. ATP + Pantetheine <=> ADP + Pantetheine 4'-phosphate (R02971, EC 2.7.1.33). Catalysed by type I pantothenate kinase: AMS64_21795.
- N-((R)-Pantothenoyl)-L-cysteine => (R)-4'-Phosphopantothenoyl-L-cysteine. ATP + N-((R)-Pantothenoyl)-L-cysteine <=> ADP + (R)-4'-Phosphopantothenoyl-L-cysteine (R04391, EC 2.7.1.33). Catalysed by type I pantothenate kinase: AMS64_21795.

The pathway described above: Pantothenate and CoA biosynthesis - Aeromonas veronii TH0426
KEGG pathway avo00770
Class: Metabolism > Metabolism of cofactors and vitamins

[Modules complete in this genome]
- Valine/isoleucine biosynthesis, pyruvate => valine / 2-oxobutanoate => isoleucine (M00019)
- Coenzyme A biosynthesis, pantothenate => CoA (M00120)
